EMBL GEMs Acetivibrio cellulolyticus CD2: Folate biosynthesis
Organism: Acetivibrio cellulolyticus CD2
3 reactions and 2 genes.
The model file names no subsystems; reactions are grouped by the subsystem or pathway that their identifiers have in BiGG, VMH, KEGG or MetaCyc, so a group may be only a fragment of its pathway.

1. Dihydroneopterin aldolase
   Dihydroneopterin => Glycolaldehyde + 2 Amino 4 hydroxy 6 hydroxymethyl 7 8 dihydropteridine  (cytosol)
   Genes: WP_040428061.1

2. Dihydropteroate synthase
   4-Aminobenzoate + 2 Amino 4 hydroxy 6 hydroxymethyl 7 8 dihydropteridine => Dihydropteroate + H2O  (cytosol)
   Genes: WP_026073785.1

3. PABB, EC 2.6.1.85
   Chorismate + Ammonium => 4-amino-4-deoxychorismate + H2O  (cytosol)

Genes: WP_040428061.1, WP_026073785.1